One subsystem of Lactobacillus brevis strain 15f (Tjmoutinho/Lactobacillus), a genome-scale metabolic model of Levilactobacillus brevis: 7 reactions and 11 genes.
The model file names no subsystems; reactions are grouped by the subsystem or pathway that their identifiers have in BiGG, VMH, KEGG or MetaCyc, so a group may be only a fragment of its pathway.

1. Propane-1,2-diol hydro-lyase, EC 4.2.1.28
   1,2-Propanediol → H2O + Propanal  (cytosol)
   Genes: 1580__SBML_DOT9SBML_DOT__peg_._641 or 1580__SBML_DOT9SBML_DOT__peg_._639 or 1580__SBML_DOT9SBML_DOT__peg_._640

2. Propane-1,3-diol:NAD+ 1-oxidoreductase, EC 1.1.1.1, 1.1.1.202
   NADH + H+ + Propanal ⇌ NAD + Optal  (cytosol)
   Genes: 1580__SBML_DOT9SBML_DOT__peg_._1211

3. ATP:propanoate phosphotransferase, EC 2.7.2.1, 2.7.2.15
   ATP + Propionate ⇌ ADP + Propionyl phosphate  (cytosol)
   Genes: (1580__SBML_DOT9SBML_DOT__peg_._1162 or 1580__SBML_DOT9SBML_DOT__peg_._456) or 1580__SBML_DOT9SBML_DOT__peg_._627

4. propanoyl-CoA:phosphate propanoyltransferase, EC 2.3.1.-, 2.3.1.222, 2.3.1.8
   Phosphate + Propionyl-CoA ⇌ CoA + Propionyl phosphate  (cytosol)
   Genes: 1580__SBML_DOT9SBML_DOT__peg_._475

5. (S)-Methylmalonyl-CoA hydrolase, EC 3.1.2.17
   H2O + D-methylmalonyl-CoA ⇌ CoA + H+ + Methylmalonate  (cytosol)
   Genes: 1580__SBML_DOT9SBML_DOT__peg_._2351

6. 2-Hydroxybutyrate:NAD+ oxidoreductase, EC 1.1.1.27
   NAD + 2-Hydroxybutyrate ⇌ NADH + H+ + 2-Oxobutyrate  (cytosol)
   Genes: 1580__SBML_DOT9SBML_DOT__peg_._1704 or 1580__SBML_DOT9SBML_DOT__peg_._886

7. propanoyl-CoA:formate C-propanoyltransferase, EC 2.3.1.-, 2.3.1.54
   CoA + 2-Oxobutyrate → Formate + Propionyl-CoA  (cytosol)

Subsystem: Propanoate metabolism